modelSCE_galactosidase (edkerk/pcSecYeastSpecies): Reactions with no subsystem (part 34 of 120)
Organism: Saccharomyces cerevisiae S288C
21264 reactions and 874 genes.

reaction | equation | compartment | EC | gene rule | PMID
r_YJR104C_subunit_degradation | 200 H2O + 200 ATP + YJR104C_subunit → 200 H+ + 200 phosphate + 10 L-glutamate + 3 L-methionine + 13 L-alanine + 3 L-glutamine + 200 ADP + 9 L-aspartate + 22 L-glycine + 4 L-arginine + 8 L-asparagine + 11 L-serine + 2 L-cysteine + 6 L-histidine + 6 L-isoleucine + 8 L-proline + 10 L-threonine + L-tyrosine + 6 L-leucine + 10 L-lysine + 6 L-phenylalanine + 17 L-valine | cytoplasm | - | - | -
YJR104C_DSB Mature | YJR104C_DSB → YJR104C_DSB_mature | Golgi | - | - | -
YJR105W folding into n | YJR105W_peptide → YJR105W_folding | nucleus | - | - | -
YJR105W Misfolding | YJR105W_folding → YJR105W_misfolding | nucleus | - | - | -
YJR105W Misfolding | YJR105W_misfolding → YJR105W_subunit | nucleus | - | - | -
YJR121W folding into m | YJR121W_peptide → YJR121W_folding | mitochondrion | - | - | -
YJR121W Misfolding | YJR121W_folding → YJR121W_misfolding | mitochondrion | - | - | -
YJR121W Misfolding | YJR121W_misfolding → YJR121W_subunit | mitochondrion | - | - | -
YJR131W_DSB_PDI_BIP_NEFS_complex Formation of folding complex with Kar2ATP and disulfide bond formation | 13.75 H2O + 13.75 ATP + YJR131W → 13.75 H+ + 13.75 phosphate + 13.75 ADP + YJR131W_Kar2ATPcplx | endoplasmic reticulum | - | - | -
YJR131W_degradation_misfolding_c | YJR131W_misfolding → YJR131W_subunit | cytoplasm | - | - | -
r_YJR131W_subunit_degradation | 686 H2O + 686 ATP + YJR131W_subunit → 686 H+ + 686 phosphate + 38 L-glutamate + 16 L-methionine + 22 L-alanine + 14 L-glutamine + 686 ADP + 33 L-aspartate + 36 L-glycine + 24 L-arginine + 21 L-asparagine + 47 L-serine + 5 L-cysteine + 18 L-histidine + 23 L-isoleucine + 19 L-proline + 33 L-threonine + 13 L-tryptophan + 29 L-tyrosine + 60 L-leucine + 27 L-lysine + 27 L-phenylalanine + 24 L-valine | cytoplasm | - | - | -
YJR131W DSB M8 GLNG Golgi N linked glycosylation I sec Och1p complex | 3 GDP-alpha-D-mannose + YJR131W_DSB_M8 → 3 GDP + YJR131W_DSB_M8_GNG_G1 | Golgi | - | - | -
YJR131W DSB M8 GLNG Golgi N linked glycosylation II sec MPOLI complex | 27 GDP-alpha-D-mannose + YJR131W_DSB_M8_GNG_G1 → 27 GDP + YJR131W_DSB_M8_GNG_G2 | Golgi | - | - | -
YJR131W DSB M8 GLNG Golgi N linked glycosylation III sec MPoLII complex | 90 GDP-alpha-D-mannose + YJR131W_DSB_M8_GNG_G2 → 90 GDP + YJR131W_DSB_M8_GNG_G3 | Golgi | - | - | -
YJR131W DSB M8 GLNG Golgi N linked glycosylation II sec Mnn1p Mnn2p Mnn5p complex | 3 GDP-alpha-D-mannose + YJR131W_DSB_M8_GNG_G3 → 3 GDP + YJR131W_DSB_M8_GNG_G4 | Golgi | - | - | -
YJR131W_DSB_M8_GNG_G4 Mature | YJR131W_DSB_M8_GNG_G4 → YJR131W_DSB_M8_GNG_G4_mature | Golgi | - | - | -
YJR139C folding into n | YJR139C_peptide → YJR139C_folding | nucleus | - | - | -
YJR139C Misfolding | YJR139C_folding → YJR139C_misfolding | nucleus | - | - | -
YJR139C Misfolding | YJR139C_misfolding → YJR139C_subunit | nucleus | - | - | -
YJR143C_degradation_misfolding_c | YJR143C_misfolding → YJR143C_subunit | cytoplasm | - | - | -
r_YJR143C_subunit_degradation | 990 H2O + 990 ATP + YJR143C_subunit → 990 H+ + 990 phosphate + 39 L-glutamate + 13 L-methionine + 47 L-alanine + 22 L-glutamine + 990 ADP + 37 L-aspartate + 36 L-glycine + 25 L-arginine + 25 L-asparagine + 56 L-serine + 11 L-cysteine + 27 L-histidine + 44 L-isoleucine + 41 L-proline + 40 L-threonine + 23 L-tryptophan + 39 L-tyrosine + 74 L-leucine + 44 L-lysine + 59 L-phenylalanine + 61 L-valine | cytoplasm | - | - | -
YJR143C M8 GLNG Golgi N linked glycosylation I sec Och1p complex | GDP-alpha-D-mannose + YJR143C_M8 → GDP + YJR143C_M8_GNG_G1 | Golgi | - | - | -
YJR143C M8 GLNG Golgi N linked glycosylation II sec MPOLI complex | 9 GDP-alpha-D-mannose + YJR143C_M8_GNG_G1 → 9 GDP + YJR143C_M8_GNG_G2 | Golgi | - | - | -
YJR143C M8 GLNG Golgi N linked glycosylation III sec MPoLII complex | 30 GDP-alpha-D-mannose + YJR143C_M8_GNG_G2 → 30 GDP + YJR143C_M8_GNG_G3 | Golgi | - | - | -
YJR143C M8 GLNG Golgi N linked glycosylation II sec Mnn1p Mnn2p Mnn5p complex | GDP-alpha-D-mannose + YJR143C_M8_GNG_G3 → GDP + YJR143C_M8_GNG_G4 | Golgi | - | - | -
YJR143C_M8_GNG_G4 Mature | YJR143C_M8_GNG_G4 → YJR143C_M8_GNG_G4_mature | Golgi | - | - | -
YJR152W ERAD misfold sec Kar2p complex | 14 H2O + 14 ATP + YJR152W → 14 H+ + 14 phosphate + 14 ADP + YJR152W_misf | endoplasmic reticulum | - | - | -
YJR152W_ERAD2B | YJR152W_misf → YJR152W_misf_G1 | endoplasmic reticulum | - | - | -
YJR152W_ER no real function3 | YJR152W_misf_G1 → YJR152W_misf_G2 | endoplasmic reticulum | - | - | -
YJR152W_ER no real function4 | YJR152W_misf_G2 → YJR152W_misf_G3 | endoplasmic reticulum | - | - | -
YJR152W_GPImisfoldII | YJR152W_misf_G3 → YJR152W_misf_G4 | endoplasmic reticulum | - | - | -
YJR152W_Survaliancecplx formation of misfoled protein_Yos9p_Hrd3p_Hrd1p_Usa1p_Der1p | YJR152W_misf_G4 → YJR152W_misf_G5 | endoplasmic reticulum | - | - | -
YJR152W_cycle_accumulation | YJR152W_misf → YJR152W_misf2 | endoplasmic reticulum | - | - | -
YJR152W cycle accumulation sec acc kar2p complex | 140 H2O + 140 ATP + YJR152W_misf2 → 140 H+ + 140 phosphate + 140 ADP + YJR152W_misfolding_acc | endoplasmic reticulum | - | - | -
YJR152W ERAD sec Dsk2p Rad23p Uba1p complex | YJR152W_misf_G6 → YJR152W_misfolding | cytoplasm | - | - | -
YJR152W_degradation_misfolding_c | YJR152W_misfolding → YJR152W_subunit | cytoplasm | - | - | -
r_YJR152W_subunit_degradation | 705 H2O + 705 ATP + YJR152W_subunit → 705 H+ + 705 phosphate + 27 L-glutamate + 19 L-methionine + 49 L-alanine + 13 L-glutamine + 705 ADP + 18 L-aspartate + 29 L-glycine + 18 L-arginine + 25 L-asparagine + 45 L-serine + 8 L-cysteine + 6 L-histidine + 47 L-isoleucine + 19 L-proline + 28 L-threonine + 12 L-tryptophan + 23 L-tyrosine + 54 L-leucine + 34 L-lysine + 31 L-phenylalanine + 39 L-valine | cytoplasm | - | - | -
YJR152W_COPII_TransM_ERGL1B_sec_Sec12p_Sar1p_Sec23p_Sec24p_Bet1p_Bos1p_complex Pre budding complex forming for soluble proteins | H2O + GTP + YJR152W → H+ + phosphate + GDP + YJR152W_COP_coated | endoplasmic reticulum | - | - | -
YJR152W Mature | YJR152W → YJR152W_mature | Golgi | - | - | -
YJR153W_degradation_misfolding_c | YJR153W_misfolding → YJR153W_subunit | cytoplasm | - | - | -
r_YJR153W_subunit_degradation | 445 H2O + 445 ATP + YJR153W_subunit → 445 H+ + 445 phosphate + 5 L-glutamate + 3 L-methionine + 13 L-alanine + 7 L-glutamine + 445 ADP + 19 L-aspartate + 46 L-glycine + 5 L-arginine + 24 L-asparagine + 48 L-serine + 8 L-cysteine + 5 L-histidine + 28 L-isoleucine + 7 L-proline + 35 L-threonine + 6 L-tryptophan + 7 L-tyrosine + 19 L-leucine + 23 L-lysine + 8 L-phenylalanine + 28 L-valine | cytoplasm | - | - | -
YJR153W M8 GLNG Golgi N linked glycosylation I sec Och1p complex | 2 GDP-alpha-D-mannose + YJR153W_M8 → 2 GDP + YJR153W_M8_GNG_G1 | Golgi | - | - | -
YJR153W M8 GLNG Golgi N linked glycosylation II sec MPOLI complex | 18 GDP-alpha-D-mannose + YJR153W_M8_GNG_G1 → 18 GDP + YJR153W_M8_GNG_G2 | Golgi | - | - | -
YJR153W M8 GLNG Golgi N linked glycosylation III sec MPoLII complex | 60 GDP-alpha-D-mannose + YJR153W_M8_GNG_G2 → 60 GDP + YJR153W_M8_GNG_G3 | Golgi | - | - | -
YJR153W M8 GLNG Golgi N linked glycosylation II sec Mnn1p Mnn2p Mnn5p complex | 2 GDP-alpha-D-mannose + YJR153W_M8_GNG_G3 → 2 GDP + YJR153W_M8_GNG_G4 | Golgi | - | - | -
YJR153W_M8_GNG_G4 Mature | YJR153W_M8_GNG_G4 → YJR153W_M8_GNG_G4_mature | Golgi | - | - | -
YJR158W ERAD misfold sec Kar2p complex | 14 H2O + 14 ATP + YJR158W → 14 H+ + 14 phosphate + 14 ADP + YJR158W_misf | endoplasmic reticulum | - | - | -
YJR158W_ERAD2B | YJR158W_misf → YJR158W_misf_G1 | endoplasmic reticulum | - | - | -
YJR158W_ER no real function3 | YJR158W_misf_G1 → YJR158W_misf_G2 | endoplasmic reticulum | - | - | -
YJR158W_ER no real function4 | YJR158W_misf_G2 → YJR158W_misf_G3 | endoplasmic reticulum | - | - | -
YJR158W_GPImisfoldII | YJR158W_misf_G3 → YJR158W_misf_G4 | endoplasmic reticulum | - | - | -
YJR158W_Survaliancecplx formation of misfoled protein_Yos9p_Hrd3p_Hrd1p_Usa1p_Der1p | YJR158W_misf_G4 → YJR158W_misf_G5 | endoplasmic reticulum | - | - | -
YJR158W_cycle_accumulation | YJR158W_misf → YJR158W_misf2 | endoplasmic reticulum | - | - | -
YJR158W cycle accumulation sec acc kar2p complex | 140 H2O + 140 ATP + YJR158W_misf2 → 140 H+ + 140 phosphate + 140 ADP + YJR158W_misfolding_acc | endoplasmic reticulum | - | - | -
YJR158W ERAD sec Dsk2p Rad23p Uba1p complex | YJR158W_misf_G6 → YJR158W_misfolding | cytoplasm | - | - | -
YJR158W_degradation_misfolding_c | YJR158W_misfolding → YJR158W_subunit | cytoplasm | - | - | -
r_YJR158W_subunit_degradation | 737 H2O + 737 ATP + YJR158W_subunit → 737 H+ + 737 phosphate + 28 L-glutamate + 17 L-methionine + 39 L-alanine + 14 L-glutamine + 737 ADP + 15 L-aspartate + 52 L-glycine + 17 L-arginine + 18 L-asparagine + 46 L-serine + 14 L-cysteine + 6 L-histidine + 42 L-isoleucine + 24 L-proline + 27 L-threonine + 13 L-tryptophan + 26 L-tyrosine + 52 L-leucine + 30 L-lysine + 42 L-phenylalanine + 46 L-valine | cytoplasm | - | - | -
YJR158W_COPII_TransM_ERGL1B_sec_Sec12p_Sar1p_Sec23p_Sec24p_Bet1p_Bos1p_complex Pre budding complex forming for soluble proteins | H2O + GTP + YJR158W → H+ + phosphate + GDP + YJR158W_COP_coated | endoplasmic reticulum | - | - | -
YJR158W Mature | YJR158W → YJR158W_mature | Golgi | - | - | -
YJR160C ERAD misfold sec Kar2p complex | 15 H2O + 15 ATP + YJR160C → 15 H+ + 15 phosphate + 15 ADP + YJR160C_misf | endoplasmic reticulum | - | - | -
YJR160C_ERAD2B | YJR160C_misf → YJR160C_misf_G1 | endoplasmic reticulum | - | - | -
YJR160C_ER no real function3 | YJR160C_misf_G1 → YJR160C_misf_G2 | endoplasmic reticulum | - | - | -
YJR160C_ER no real function4 | YJR160C_misf_G2 → YJR160C_misf_G3 | endoplasmic reticulum | - | - | -
YJR160C_GPImisfoldII | YJR160C_misf_G3 → YJR160C_misf_G4 | endoplasmic reticulum | - | - | -
YJR160C_Survaliancecplx formation of misfoled protein_Yos9p_Hrd3p_Hrd1p_Usa1p_Der1p | YJR160C_misf_G4 → YJR160C_misf_G5 | endoplasmic reticulum | - | - | -
YJR160C_cycle_accumulation | YJR160C_misf → YJR160C_misf2 | endoplasmic reticulum | - | - | -
YJR160C cycle accumulation sec acc kar2p complex | 150 H2O + 150 ATP + YJR160C_misf2 → 150 H+ + 150 phosphate + 150 ADP + YJR160C_misfolding_acc | endoplasmic reticulum | - | - | -
YJR160C ERAD sec Dsk2p Rad23p Uba1p complex | YJR160C_misf_G6 → YJR160C_misfolding | cytoplasm | - | - | -
YJR160C_degradation_misfolding_c | YJR160C_misfolding → YJR160C_subunit | cytoplasm | - | - | -
r_YJR160C_subunit_degradation | 782 H2O + 782 ATP + YJR160C_subunit → 782 H+ + 782 phosphate + 32 L-glutamate + 13 L-methionine + 46 L-alanine + 14 L-glutamine + 782 ADP + 25 L-aspartate + 44 L-glycine + 22 L-arginine + 19 L-asparagine + 50 L-serine + 18 L-cysteine + 4 L-histidine + 42 L-isoleucine + 23 L-proline + 39 L-threonine + 16 L-tryptophan + 24 L-tyrosine + 61 L-leucine + 40 L-lysine + 38 L-phenylalanine + 33 L-valine | cytoplasm | - | - | -
YJR160C_COPII_TransM_ERGL1B_sec_Sec12p_Sar1p_Sec23p_Sec24p_Bet1p_Bos1p_complex Pre budding complex forming for soluble proteins | H2O + GTP + YJR160C → H+ + phosphate + GDP + YJR160C_COP_coated | endoplasmic reticulum | - | - | -
YJR160C Mature | YJR160C → YJR160C_mature | Golgi | - | - | -
YKL004W_degradation_misfolding_c | YKL004W_misfolding → YKL004W_subunit | cytoplasm | - | - | -
r_YKL004W_subunit_degradation | 521 H2O + 521 ATP + YKL004W_subunit → 521 H+ + 521 phosphate + 8 L-glutamate + 11 L-methionine + 29 L-alanine + 7 L-glutamine + 521 ADP + 20 L-aspartate + 19 L-glycine + 8 L-arginine + 14 L-asparagine + 39 L-serine + 7 L-cysteine + 9 L-histidine + 25 L-isoleucine + 29 L-proline + 25 L-threonine + 10 L-tryptophan + 22 L-tyrosine + 47 L-leucine + 13 L-lysine + 36 L-phenylalanine + 24 L-valine | cytoplasm | - | - | -
YKL004W M8 GLNG Golgi N linked glycosylation I sec Och1p complex | GDP-alpha-D-mannose + YKL004W_M8 → GDP + YKL004W_M8_GNG_G1 | Golgi | - | - | -
YKL004W M8 GLNG Golgi N linked glycosylation II sec MPOLI complex | 9 GDP-alpha-D-mannose + YKL004W_M8_GNG_G1 → 9 GDP + YKL004W_M8_GNG_G2 | Golgi | - | - | -
YKL004W M8 GLNG Golgi N linked glycosylation III sec MPoLII complex | 30 GDP-alpha-D-mannose + YKL004W_M8_GNG_G2 → 30 GDP + YKL004W_M8_GNG_G3 | Golgi | - | - | -
YKL004W M8 GLNG Golgi N linked glycosylation II sec Mnn1p Mnn2p Mnn5p complex | GDP-alpha-D-mannose + YKL004W_M8_GNG_G3 → GDP + YKL004W_M8_GNG_G4 | Golgi | - | - | -
YKL004W_M8_GNG_G4 Mature | YKL004W_M8_GNG_G4 → YKL004W_M8_GNG_G4_mature | Golgi | - | - | -
YKL004W M8 GNG G4 mature transportFromGolgiToOthercompartment | YKL004W_M8_GNG_G4_mature → YKL004W_folding | Golgi | - | - | -
YKL008C_degradation_misfolding_c | YKL008C_misfolding → YKL008C_subunit | cytoplasm | - | - | -
r_YKL008C_subunit_degradation | 543 H2O + 543 ATP + YKL008C_subunit → 543 H+ + 543 phosphate + 13 L-glutamate + 13 L-methionine + 21 L-alanine + 11 L-glutamine + 543 ADP + 20 L-aspartate + 16 L-glycine + 23 L-arginine + 16 L-asparagine + 34 L-serine + 4 L-cysteine + 10 L-histidine + 33 L-isoleucine + 14 L-proline + 30 L-threonine + 10 L-tryptophan + 23 L-tyrosine + 43 L-leucine + 25 L-lysine + 35 L-phenylalanine + 25 L-valine | cytoplasm | - | - | -
YKL008C M8 GLNG Golgi N linked glycosylation I sec Och1p complex | GDP-alpha-D-mannose + YKL008C_M8 → GDP + YKL008C_M8_GNG_G1 | Golgi | - | - | -
YKL008C M8 GLNG Golgi N linked glycosylation II sec MPOLI complex | 9 GDP-alpha-D-mannose + YKL008C_M8_GNG_G1 → 9 GDP + YKL008C_M8_GNG_G2 | Golgi | - | - | -
YKL008C M8 GLNG Golgi N linked glycosylation III sec MPoLII complex | 30 GDP-alpha-D-mannose + YKL008C_M8_GNG_G2 → 30 GDP + YKL008C_M8_GNG_G3 | Golgi | - | - | -
YKL008C M8 GLNG Golgi N linked glycosylation II sec Mnn1p Mnn2p Mnn5p complex | GDP-alpha-D-mannose + YKL008C_M8_GNG_G3 → GDP + YKL008C_M8_GNG_G4 | Golgi | - | - | -
YKL008C_M8_GNG_G4 Mature | YKL008C_M8_GNG_G4 → YKL008C_M8_GNG_G4_mature | Golgi | - | - | -
YKL016C folding into m | YKL016C_peptide → YKL016C_folding | mitochondrion | - | - | -
YKL016C Misfolding | YKL016C_folding → YKL016C_misfolding | mitochondrion | - | - | -
YKL016C Misfolding | YKL016C_misfolding → YKL016C_subunit | mitochondrion | - | - | -
YKL026C folding into m | YKL026C_peptide → YKL026C_folding | mitochondrion | - | - | -
YKL026C Misfolding | YKL026C_folding → YKL026C_misfolding | mitochondrion | - | - | -
YKL026C Misfolding | YKL026C_misfolding → YKL026C_subunit | mitochondrion | - | - | -
YKL029C folding into m | YKL029C_peptide → YKL029C_folding | mitochondrion | - | - | -
YKL029C Misfolding | YKL029C_folding → YKL029C_misfolding | mitochondrion | - | - | -
YKL029C Misfolding | YKL029C_misfolding → YKL029C_subunit | mitochondrion | - | - | -
YKL055C folding into m | YKL055C_peptide → YKL055C_folding | mitochondrion | - | - | -
YKL055C Misfolding | YKL055C_folding → YKL055C_misfolding | mitochondrion | - | - | -
YKL055C Misfolding | YKL055C_misfolding → YKL055C_subunit | mitochondrion | - | - | -
YKL080W ERAD misfold sec Kar2p complex | 10 H2O + 10 ATP + YKL080W → 10 H+ + 10 phosphate + 10 ADP + YKL080W_misf | endoplasmic reticulum | - | - | -
YKL080W_ERAD2B | YKL080W_misf → YKL080W_misf_G1 | endoplasmic reticulum | - | - | -
YKL080W_ER no real function3 | YKL080W_misf_G1 → YKL080W_misf_G2 | endoplasmic reticulum | - | - | -
YKL080W_ER no real function4 | YKL080W_misf_G2 → YKL080W_misf_G3 | endoplasmic reticulum | - | - | -
YKL080W_GPImisfoldII | YKL080W_misf_G3 → YKL080W_misf_G4 | endoplasmic reticulum | - | - | -
YKL080W_Survaliancecplx formation of misfoled protein_Yos9p_Hrd3p_Hrd1p_Usa1p_Der1p | YKL080W_misf_G4 → YKL080W_misf_G5 | endoplasmic reticulum | - | - | -
YKL080W_cycle_accumulation | YKL080W_misf → YKL080W_misf2 | endoplasmic reticulum | - | - | -
YKL080W cycle accumulation sec acc kar2p complex | 100 H2O + 100 ATP + YKL080W_misf2 → 100 H+ + 100 phosphate + 100 ADP + YKL080W_misfolding_acc | endoplasmic reticulum | - | - | -
YKL080W ERAD sec Dsk2p Rad23p Uba1p complex | YKL080W_misf_G6 → YKL080W_misfolding | cytoplasm | - | - | -
YKL080W_degradation_misfolding_c | YKL080W_misfolding → YKL080W_subunit | cytoplasm | - | - | -
r_YKL080W_subunit_degradation | 509 H2O + 509 ATP + YKL080W_subunit → 509 H+ + 509 phosphate + 28 L-glutamate + 5 L-methionine + 31 L-alanine + 13 L-glutamine + 509 ADP + 21 L-aspartate + 13 L-glycine + 12 L-arginine + 24 L-asparagine + 32 L-serine + L-cysteine + 7 L-histidine + 28 L-isoleucine + 16 L-proline + 22 L-threonine + 3 L-tryptophan + 14 L-tyrosine + 40 L-leucine + 34 L-lysine + 21 L-phenylalanine + 28 L-valine | cytoplasm | - | - | -
YKL080W_s_COPII_normal_ERGL1A_sec_Sec12p_Sar1p_Sec23p_Sec24p_Erv29p_Bet1p_Bos1p_complex Pre budding complex forming for soluble proteins | H2O + GTP + YKL080W → H+ + phosphate + GDP + YKL080W_COP_coated | endoplasmic reticulum | - | - | -
YKL080W Mature | YKL080W → YKL080W_mature | Golgi | - | - | -
YKL085W folding into m | YKL085W_peptide → YKL085W_folding | mitochondrion | - | - | -
YKL085W Misfolding | YKL085W_folding → YKL085W_misfolding | mitochondrion | - | - | -
YKL085W Misfolding | YKL085W_misfolding → YKL085W_subunit | mitochondrion | - | - | -
YKL087C folding into m | YKL087C_peptide → YKL087C_folding | mitochondrion | - | - | -
YKL087C Misfolding | YKL087C_folding → YKL087C_misfolding | mitochondrion | - | - | -
YKL087C Misfolding | YKL087C_misfolding → YKL087C_subunit | mitochondrion | - | - | -
YKL094W ERAD misfold sec Kar2p complex | 8 H2O + 8 ATP + YKL094W → 8 H+ + 8 phosphate + 8 ADP + YKL094W_misf | endoplasmic reticulum | - | - | -
YKL094W_ERAD2B | YKL094W_misf → YKL094W_misf_G1 | endoplasmic reticulum | - | - | -
YKL094W_ER no real function3 | YKL094W_misf_G1 → YKL094W_misf_G2 | endoplasmic reticulum | - | - | -
YKL094W_ER no real function4 | YKL094W_misf_G2 → YKL094W_misf_G3 | endoplasmic reticulum | - | - | -
YKL094W_GPImisfoldII | YKL094W_misf_G3 → YKL094W_misf_G4 | endoplasmic reticulum | - | - | -
YKL094W_Survaliancecplx formation of misfoled protein_Yos9p_Hrd3p_Hrd1p_Usa1p_Der1p | YKL094W_misf_G4 → YKL094W_misf_G5 | endoplasmic reticulum | - | - | -
YKL094W_cycle_accumulation | YKL094W_misf → YKL094W_misf2 | endoplasmic reticulum | - | - | -
YKL094W cycle accumulation sec acc kar2p complex | 80 H2O + 80 ATP + YKL094W_misf2 → 80 H+ + 80 phosphate + 80 ADP + YKL094W_misfolding_acc | endoplasmic reticulum | - | - | -
YKL094W ERAD sec Dsk2p Rad23p Uba1p complex | YKL094W_misf_G6 → YKL094W_misfolding | cytoplasm | - | - | -
YKL094W_degradation_misfolding_c | YKL094W_misfolding → YKL094W_subunit | cytoplasm | - | - | -
r_YKL094W_subunit_degradation | 406 H2O + 406 ATP + YKL094W_subunit → 406 H+ + 406 phosphate + 15 L-glutamate + 11 L-methionine + 14 L-alanine + 13 L-glutamine + 406 ADP + 19 L-aspartate + 28 L-glycine + 11 L-arginine + 16 L-asparagine + 16 L-serine + 4 L-cysteine + 12 L-histidine + 19 L-isoleucine + 18 L-proline + 17 L-threonine + 3 L-tryptophan + 15 L-tyrosine + 24 L-leucine + 26 L-lysine + 19 L-phenylalanine + 14 L-valine | cytoplasm | - | - | -
YKL094W_s_COPII_normal_ERGL1A_sec_Sec12p_Sar1p_Sec23p_Sec24p_Erv29p_Bet1p_Bos1p_complex Pre budding complex forming for soluble proteins | H2O + GTP + YKL094W → H+ + phosphate + GDP + YKL094W_COP_coated | endoplasmic reticulum | - | - | -
YKL094W Mature | YKL094W → YKL094W_mature | Golgi | - | - | -
YKL094W_mature_GLER3_final demand | YKL094W_mature → YKL094W_folding | endoplasmic reticulum | - | - | -
YKL103C_degradation_misfolding_c | YKL103C_misfolding → YKL103C_subunit | cytoplasm | - | - | -
r_YKL103C_subunit_degradation | 668 H2O + 668 ATP + YKL103C_subunit → 668 H+ + 668 phosphate + 39 L-glutamate + 7 L-methionine + 31 L-alanine + 14 L-glutamine + 668 ADP + 31 L-aspartate + 44 L-glycine + 18 L-arginine + 28 L-asparagine + 33 L-serine + 5 L-cysteine + 14 L-histidine + 31 L-isoleucine + 24 L-proline + 28 L-threonine + 6 L-tryptophan + 15 L-tyrosine + 50 L-leucine + 38 L-lysine + 26 L-phenylalanine + 33 L-valine | cytoplasm | - | - | -
YKL103C M8 GLNG Golgi N linked glycosylation I sec Och1p complex | 3 GDP-alpha-D-mannose + YKL103C_M8 → 3 GDP + YKL103C_M8_GNG_G1 | Golgi | - | - | -
YKL103C M8 GLNG Golgi N linked glycosylation II sec MPOLI complex | 27 GDP-alpha-D-mannose + YKL103C_M8_GNG_G1 → 27 GDP + YKL103C_M8_GNG_G2 | Golgi | - | - | -
YKL103C M8 GLNG Golgi N linked glycosylation III sec MPoLII complex | 90 GDP-alpha-D-mannose + YKL103C_M8_GNG_G2 → 90 GDP + YKL103C_M8_GNG_G3 | Golgi | - | - | -
YKL103C M8 GLNG Golgi N linked glycosylation II sec Mnn1p Mnn2p Mnn5p complex | 3 GDP-alpha-D-mannose + YKL103C_M8_GNG_G3 → 3 GDP + YKL103C_M8_GNG_G4 | Golgi | - | - | -
YKL103C_M8_GNG_G4 Mature | YKL103C_M8_GNG_G4 → YKL103C_M8_GNG_G4_mature | Golgi | - | - | -
YKL106W folding into m | YKL106W_peptide → YKL106W_folding | mitochondrion | - | - | -
YKL106W Misfolding | YKL106W_folding → YKL106W_misfolding | mitochondrion | - | - | -
YKL106W Misfolding | YKL106W_misfolding → YKL106W_subunit | mitochondrion | - | - | -
YKL120W folding into m | YKL120W_peptide → YKL120W_folding | mitochondrion | - | - | -
YKL120W Misfolding | YKL120W_folding → YKL120W_misfolding | mitochondrion | - | - | -
YKL120W Misfolding | YKL120W_misfolding → YKL120W_subunit | mitochondrion | - | - | -
YKL132C folding into m | YKL132C_peptide → YKL132C_folding | mitochondrion | - | - | -
YKL132C Misfolding | YKL132C_folding → YKL132C_misfolding | mitochondrion | - | - | -
YKL132C Misfolding | YKL132C_misfolding → YKL132C_subunit | mitochondrion | - | - | -
YKL141W folding into m | YKL141W_peptide → YKL141W_folding | mitochondrion | - | - | -
YKL141W Misfolding | YKL141W_folding → YKL141W_misfolding | mitochondrion | - | - | -
YKL141W Misfolding | YKL141W_misfolding → YKL141W_subunit | mitochondrion | - | - | -
YKL146W ERAD misfold sec Kar2p complex | 17 H2O + 17 ATP + YKL146W → 17 H+ + 17 phosphate + 17 ADP + YKL146W_misf | endoplasmic reticulum | - | - | -
YKL146W_ERAD2B | YKL146W_misf → YKL146W_misf_G1 | endoplasmic reticulum | - | - | -
YKL146W_ER no real function3 | YKL146W_misf_G1 → YKL146W_misf_G2 | endoplasmic reticulum | - | - | -
YKL146W_ER no real function4 | YKL146W_misf_G2 → YKL146W_misf_G3 | endoplasmic reticulum | - | - | -
YKL146W_GPImisfoldII | YKL146W_misf_G3 → YKL146W_misf_G4 | endoplasmic reticulum | - | - | -
YKL146W_Survaliancecplx formation of misfoled protein_Yos9p_Hrd3p_Hrd1p_Usa1p_Der1p | YKL146W_misf_G4 → YKL146W_misf_G5 | endoplasmic reticulum | - | - | -
YKL146W_cycle_accumulation | YKL146W_misf → YKL146W_misf2 | endoplasmic reticulum | - | - | -
YKL146W cycle accumulation sec acc kar2p complex | 170 H2O + 170 ATP + YKL146W_misf2 → 170 H+ + 170 phosphate + 170 ADP + YKL146W_misfolding_acc | endoplasmic reticulum | - | - | -
YKL146W ERAD sec Dsk2p Rad23p Uba1p complex | YKL146W_misf_G6 → YKL146W_misfolding | cytoplasm | - | - | -
YKL146W_degradation_misfolding_c | YKL146W_misfolding → YKL146W_subunit | cytoplasm | - | - | -
r_YKL146W_subunit_degradation | 899 H2O + 899 ATP + YKL146W_subunit → 899 H+ + 899 phosphate + 30 L-glutamate + 12 L-methionine + 54 L-alanine + 18 L-glutamine + 899 ADP + 19 L-aspartate + 50 L-glycine + 25 L-arginine + 41 L-asparagine + 78 L-serine + 9 L-cysteine + 18 L-histidine + 46 L-isoleucine + 36 L-proline + 39 L-threonine + 8 L-tryptophan + 23 L-tyrosine + 76 L-leucine + 31 L-lysine + 37 L-phenylalanine + 43 L-valine | cytoplasm | - | - | -
YKL146W_COPII_TransM_ERGL1B_sec_Sec12p_Sar1p_Sec23p_Sec24p_Bet1p_Bos1p_complex Pre budding complex forming for soluble proteins | H2O + GTP + YKL146W → H+ + phosphate + GDP + YKL146W_COP_coated | endoplasmic reticulum | - | - | -
YKL146W Mature | YKL146W → YKL146W_mature | Golgi | - | - | -
YKL148C folding into m | YKL148C_peptide → YKL148C_folding | mitochondrion | - | - | -
YKL148C Misfolding | YKL148C_folding → YKL148C_misfolding | mitochondrion | - | - | -
YKL148C Misfolding | YKL148C_misfolding → YKL148C_subunit | mitochondrion | - | - | -
YKL150W folding into m | YKL150W_peptide → YKL150W_folding | mitochondrion | - | - | -
YKL150W Misfolding | YKL150W_folding → YKL150W_misfolding | mitochondrion | - | - | -
YKL150W Misfolding | YKL150W_misfolding → YKL150W_subunit | mitochondrion | - | - | -
YKL165C_GPI_the luminal part of the protein is attached to a GPI anchor via a phosphoethanolaminethe luminal part of the protein is attached to a GPI anchor via a phosphoethanolamine_GPIR_complex | 6-O-2-O-((2-aminoethyl)phosphoryl)-alpha-D-mannosyl-(1-2)-{alpha-D-mannosyl-2-O-((2-aminoethyl)phosphoryl)-(1-2)-alpha-D-mannosyl-(1-6)-2-O-((2-aminoethyl)phosphoryl)-alpha-D-mannosyl-(1-4)-alpha-D-glucosaminyl}-O-acyl-1-phosphatidyl-1D-myo-inositol + YKL165C → H2O + YKL165C_GPI_G1 | endoplasmic reticulum | - | - | -
YKL165C_GPI_removal of the unsaturated acyl chain at the sn-2 position of diacylglycerol to form lyso-GPI_Per1p | H2O + YKL165C_GPI_G2 → oleate + YKL165C_GPI_G3 | endoplasmic reticulum | - | - | -
YKL165C_GPI_C26 saturated acyl chain is transferred to the sn-2 position_Gup1p | hexacosanoyl-CoA + YKL165C_GPI_G3 → H+ + coenzyme A + YKL165C_GPI_G4 | endoplasmic reticulum | - | - | -
YKL165C_degradation_misfolding_c | YKL165C_misfolding → YKL165C_subunit | cytoplasm | - | - | -
r_YKL165C_subunit_degradation | 1167 H2O + 1167 ATP + YKL165C_subunit → 1167 H+ + 1167 phosphate + 39 L-glutamate + 19 L-methionine + 42 L-alanine + 26 L-glutamine + 1167 ADP + 43 L-aspartate + 45 L-glycine + 29 L-arginine + 42 L-asparagine + 78 L-serine + 5 L-cysteine + 25 L-histidine + 88 L-isoleucine + 34 L-proline + 53 L-threonine + 16 L-tryptophan + 44 L-tyrosine + 103 L-leucine + 41 L-lysine + 75 L-phenylalanine + 52 L-valine | cytoplasm | - | - | -
YKL165C GPI G6 M8 GLNG Golgi N linked glycosylation I sec Och1p complex | 6 GDP-alpha-D-mannose + YKL165C_GPI_G6_M8 → 6 GDP + YKL165C_GPI_G6_M8_GNG_G1 | Golgi | - | - | -
YKL165C GPI G6 M8 GLNG Golgi N linked glycosylation II sec MPOLI complex | 54 GDP-alpha-D-mannose + YKL165C_GPI_G6_M8_GNG_G1 → 54 GDP + YKL165C_GPI_G6_M8_GNG_G2 | Golgi | - | - | -
YKL165C GPI G6 M8 GLNG Golgi N linked glycosylation III sec MPoLII complex | 180 GDP-alpha-D-mannose + YKL165C_GPI_G6_M8_GNG_G2 → 180 GDP + YKL165C_GPI_G6_M8_GNG_G3 | Golgi | - | - | -
YKL165C GPI G6 M8 GLNG Golgi N linked glycosylation II sec Mnn1p Mnn2p Mnn5p complex | 6 GDP-alpha-D-mannose + YKL165C_GPI_G6_M8_GNG_G3 → 6 GDP + YKL165C_GPI_G6_M8_GNG_G4 | Golgi | - | - | -
YKL165C_GPI_G6_M8_GNG_G4 Mature | YKL165C_GPI_G6_M8_GNG_G4 → YKL165C_GPI_G6_M8_GNG_G4_mature | Golgi | - | - | -
YKL174C ERAD misfold sec Kar2p complex | 15 H2O + 15 ATP + YKL174C → 15 H+ + 15 phosphate + 15 ADP + YKL174C_misf | endoplasmic reticulum | - | - | -
YKL174C_ERAD2B | YKL174C_misf → YKL174C_misf_G1 | endoplasmic reticulum | - | - | -
YKL174C_ER no real function3 | YKL174C_misf_G1 → YKL174C_misf_G2 | endoplasmic reticulum | - | - | -
YKL174C_ER no real function4 | YKL174C_misf_G2 → YKL174C_misf_G3 | endoplasmic reticulum | - | - | -
YKL174C_GPImisfoldII | YKL174C_misf_G3 → YKL174C_misf_G4 | endoplasmic reticulum | - | - | -
YKL174C_Survaliancecplx formation of misfoled protein_Yos9p_Hrd3p_Hrd1p_Usa1p_Der1p | YKL174C_misf_G4 → YKL174C_misf_G5 | endoplasmic reticulum | - | - | -
YKL174C_cycle_accumulation | YKL174C_misf → YKL174C_misf2 | endoplasmic reticulum | - | - | -
YKL174C cycle accumulation sec acc kar2p complex | 150 H2O + 150 ATP + YKL174C_misf2 → 150 H+ + 150 phosphate + 150 ADP + YKL174C_misfolding_acc | endoplasmic reticulum | - | - | -
YKL174C ERAD sec Dsk2p Rad23p Uba1p complex | YKL174C_misf_G6 → YKL174C_misfolding | cytoplasm | - | - | -
YKL174C_degradation_misfolding_c | YKL174C_misfolding → YKL174C_subunit | cytoplasm | - | - | -
r_YKL174C_subunit_degradation | 803 H2O + 803 ATP + YKL174C_subunit → 803 H+ + 803 phosphate + 32 L-glutamate + 18 L-methionine + 33 L-alanine + 10 L-glutamine + 803 ADP + 27 L-aspartate + 34 L-glycine + 15 L-arginine + 32 L-asparagine + 54 L-serine + 8 L-cysteine + 13 L-histidine + 55 L-isoleucine + 24 L-proline + 34 L-threonine + 9 L-tryptophan + 21 L-tyrosine + 78 L-leucine + 26 L-lysine + 44 L-phenylalanine + 52 L-valine | cytoplasm | - | - | -
YKL174C_COPII_TransM_ERGL1B_sec_Sec12p_Sar1p_Sec23p_Sec24p_Bet1p_Bos1p_complex Pre budding complex forming for soluble proteins | H2O + GTP + YKL174C → H+ + phosphate + GDP + YKL174C_COP_coated | endoplasmic reticulum | - | - | -
YKL174C Mature | YKL174C → YKL174C_mature | Golgi | - | - | -
YKL188C_degradation_misfolding_c | YKL188C_misfolding → YKL188C_subunit | cytoplasm | - | - | -
r_YKL188C_subunit_degradation | 1081 H2O + 1081 ATP + YKL188C_subunit → 1081 H+ + 1081 phosphate + 56 L-glutamate + 14 L-methionine + 43 L-alanine + 30 L-glutamine + 1081 ADP + 44 L-aspartate + 35 L-glycine + 46 L-arginine + 56 L-asparagine + 77 L-serine + 11 L-cysteine + 15 L-histidine + 58 L-isoleucine + 27 L-proline + 46 L-threonine + 7 L-tryptophan + 22 L-tyrosine + 112 L-leucine + 66 L-lysine + 35 L-phenylalanine + 33 L-valine | cytoplasm | - | - | -
YKL188C M8 GLNG Golgi N linked glycosylation I sec Och1p complex | 12 GDP-alpha-D-mannose + YKL188C_M8 → 12 GDP + YKL188C_M8_GNG_G1 | Golgi | - | - | -
YKL188C M8 GLNG Golgi N linked glycosylation II sec MPOLI complex | 108 GDP-alpha-D-mannose + YKL188C_M8_GNG_G1 → 108 GDP + YKL188C_M8_GNG_G2 | Golgi | - | - | -
YKL188C M8 GLNG Golgi N linked glycosylation III sec MPoLII complex | 360 GDP-alpha-D-mannose + YKL188C_M8_GNG_G2 → 360 GDP + YKL188C_M8_GNG_G3 | Golgi | - | - | -
YKL188C M8 GLNG Golgi N linked glycosylation II sec Mnn1p Mnn2p Mnn5p complex | 12 GDP-alpha-D-mannose + YKL188C_M8_GNG_G3 → 12 GDP + YKL188C_M8_GNG_G4 | Golgi | - | - | -
YKL188C_M8_GNG_G4 Mature | YKL188C_M8_GNG_G4 → YKL188C_M8_GNG_G4_mature | Golgi | - | - | -
YKL192C folding into m | YKL192C_peptide → YKL192C_folding | mitochondrion | - | - | -
YKL192C Misfolding | YKL192C_folding → YKL192C_misfolding | mitochondrion | - | - | -
YKL192C Misfolding | YKL192C_misfolding → YKL192C_subunit | mitochondrion | - | - | -
YKL194C folding into m | YKL194C_peptide → YKL194C_folding | mitochondrion | - | - | -
YKL194C Misfolding | YKL194C_folding → YKL194C_misfolding | mitochondrion | - | - | -
YKL194C Misfolding | YKL194C_misfolding → YKL194C_subunit | mitochondrion | - | - | -
YKL212W ERAD misfold sec Kar2p complex | 16 H2O + 16 ATP + YKL212W → 16 H+ + 16 phosphate + 16 ADP + YKL212W_misf | endoplasmic reticulum | - | - | -
YKL212W_ERAD2B | YKL212W_misf → YKL212W_misf_G1 | endoplasmic reticulum | - | - | -
YKL212W_ER no real function3 | YKL212W_misf_G1 → YKL212W_misf_G2 | endoplasmic reticulum | - | - | -
YKL212W_ER no real function4 | YKL212W_misf_G2 → YKL212W_misf_G3 | endoplasmic reticulum | - | - | -
YKL212W_GPImisfoldII | YKL212W_misf_G3 → YKL212W_misf_G4 | endoplasmic reticulum | - | - | -
YKL212W sec Cue1p Ubc6p Ubc7p Hrd1p Hrd3p Der1p complex | YKL212W_misf_G4 → YKL212W_misf_G5 | endoplasmic reticulum | - | - | -
YKL212W_ERADM2_sec_Cue1p_Ubc6p_Ubc7p_Doa10p_complex | YKL212W_misf_G4 → YKL212W_misf_G5 | endoplasmic reticulum | - | - | -
YKL212W_cycle_accumulation | YKL212W_misf → YKL212W_misf2 | endoplasmic reticulum | - | - | -
YKL212W cycle accumulation sec acc kar2p complex | 160 H2O + 160 ATP + YKL212W_misf2 → 160 H+ + 160 phosphate + 160 ADP + YKL212W_misfolding_acc | endoplasmic reticulum | - | - | -
YKL212W ERAD sec Dsk2p Rad23p Uba1p complex | YKL212W_misf_G6 → YKL212W_misfolding | cytoplasm | - | - | -
YKL212W_degradation_misfolding_c | YKL212W_misfolding → YKL212W_subunit | cytoplasm | - | - | -
r_YKL212W_subunit_degradation | 809 H2O + 809 ATP + YKL212W_subunit → 809 H+ + 809 phosphate + 33 L-glutamate + 7 L-methionine + 40 L-alanine + 27 L-glutamine + 809 ADP + 37 L-aspartate + 37 L-glycine + 30 L-arginine + 41 L-asparagine + 36 L-serine + 4 L-cysteine + 20 L-histidine + 32 L-isoleucine + 23 L-proline + 35 L-threonine + 9 L-tryptophan + 26 L-tyrosine + 57 L-leucine + 40 L-lysine + 40 L-phenylalanine + 50 L-valine | cytoplasm | - | - | -
YKL212W_COPII_TransM_ERGL1B_sec_Sec12p_Sar1p_Sec23p_Sec24p_Bet1p_Bos1p_complex Pre budding complex forming for soluble proteins | H2O + GTP + YKL212W → H+ + phosphate + GDP + YKL212W_COP_coated | endoplasmic reticulum | - | - | -
YKL212W Mature | YKL212W → YKL212W_mature | Golgi | - | - | -
YKL217W ERAD misfold sec Kar2p complex | 15 H2O + 15 ATP + YKL217W → 15 H+ + 15 phosphate + 15 ADP + YKL217W_misf | endoplasmic reticulum | - | - | -
YKL217W_ERAD2B | YKL217W_misf → YKL217W_misf_G1 | endoplasmic reticulum | - | - | -
YKL217W_ER no real function3 | YKL217W_misf_G1 → YKL217W_misf_G2 | endoplasmic reticulum | - | - | -
YKL217W_ER no real function4 | YKL217W_misf_G2 → YKL217W_misf_G3 | endoplasmic reticulum | - | - | -
YKL217W_GPImisfoldII | YKL217W_misf_G3 → YKL217W_misf_G4 | endoplasmic reticulum | - | - | -
YKL217W_Survaliancecplx formation of misfoled protein_Yos9p_Hrd3p_Hrd1p_Usa1p_Der1p | YKL217W_misf_G4 → YKL217W_misf_G5 | endoplasmic reticulum | - | - | -
YKL217W_cycle_accumulation | YKL217W_misf → YKL217W_misf2 | endoplasmic reticulum | - | - | -
YKL217W cycle accumulation sec acc kar2p complex | 150 H2O + 150 ATP + YKL217W_misf2 → 150 H+ + 150 phosphate + 150 ADP + YKL217W_misfolding_acc | endoplasmic reticulum | - | - | -
YKL217W ERAD sec Dsk2p Rad23p Uba1p complex | YKL217W_misf_G6 → YKL217W_misfolding | cytoplasm | - | - | -
YKL217W_degradation_misfolding_c | YKL217W_misfolding → YKL217W_subunit | cytoplasm | - | - | -
r_YKL217W_subunit_degradation | 800 H2O + 800 ATP + YKL217W_subunit → 800 H+ + 800 phosphate + 37 L-glutamate + 17 L-methionine + 56 L-alanine + 18 L-glutamine + 800 ADP + 27 L-aspartate + 41 L-glycine + 23 L-arginine + 17 L-asparagine + 41 L-serine + 11 L-cysteine + 9 L-histidine + 40 L-isoleucine + 27 L-proline + 32 L-threonine + 16 L-tryptophan + 29 L-tyrosine + 63 L-leucine + 32 L-lysine + 40 L-phenylalanine + 41 L-valine | cytoplasm | - | - | -
YKL217W_COPII_TransM_ERGL1B_sec_Sec12p_Sar1p_Sec23p_Sec24p_Bet1p_Bos1p_complex Pre budding complex forming for soluble proteins | H2O + GTP + YKL217W → H+ + phosphate + GDP + YKL217W_COP_coated | endoplasmic reticulum | - | - | -
YKL217W Mature | YKL217W → YKL217W_mature | Golgi | - | - | -
YKL220C_degradation_misfolding_c | YKL220C_misfolding → YKL220C_subunit | cytoplasm | - | - | -
r_YKL220C_subunit_degradation | 894 H2O + 894 ATP + YKL220C_subunit → 894 H+ + 894 phosphate + 31 L-glutamate + 16 L-methionine + 52 L-alanine + 15 L-glutamine + 894 ADP + 21 L-aspartate + 46 L-glycine + 27 L-arginine + 29 L-asparagine + 46 L-serine + 14 L-cysteine + 17 L-histidine + 42 L-isoleucine + 27 L-proline + 41 L-threonine + 10 L-tryptophan + 43 L-tyrosine + 67 L-leucine + 47 L-lysine + 41 L-phenylalanine + 57 L-valine | cytoplasm | - | - | -
YKL220C M8 GLNG Golgi N linked glycosylation I sec Och1p complex | 5 GDP-alpha-D-mannose + YKL220C_M8 → 5 GDP + YKL220C_M8_GNG_G1 | Golgi | - | - | -
YKL220C M8 GLNG Golgi N linked glycosylation II sec MPOLI complex | 45 GDP-alpha-D-mannose + YKL220C_M8_GNG_G1 → 45 GDP + YKL220C_M8_GNG_G2 | Golgi | - | - | -
YKL220C M8 GLNG Golgi N linked glycosylation III sec MPoLII complex | 150 GDP-alpha-D-mannose + YKL220C_M8_GNG_G2 → 150 GDP + YKL220C_M8_GNG_G3 | Golgi | - | - | -
YKL220C M8 GLNG Golgi N linked glycosylation II sec Mnn1p Mnn2p Mnn5p complex | 5 GDP-alpha-D-mannose + YKL220C_M8_GNG_G3 → 5 GDP + YKL220C_M8_GNG_G4 | Golgi | - | - | -
YKL220C_M8_GNG_G4 Mature | YKL220C_M8_GNG_G4 → YKL220C_M8_GNG_G4_mature | Golgi | - | - | -
YKR009C folding into p | YKR009C_peptide → YKR009C_folding | peroxisome | - | - | -
YKR009C Misfolding | YKR009C_folding → YKR009C_misfolding | peroxisome | - | - | -
YKR009C Misfolding | YKR009C_misfolding → YKR009C_subunit | peroxisome | - | - | -
YKR031C ERAD misfold sec Kar2p complex | 42 H2O + 42 ATP + YKR031C → 42 H+ + 42 phosphate + 42 ADP + YKR031C_misf | endoplasmic reticulum | - | - | -
YKR031C_ERAD2B | YKR031C_misf → YKR031C_misf_G1 | endoplasmic reticulum | - | - | -
YKR031C_ER no real function3 | YKR031C_misf_G1 → YKR031C_misf_G2 | endoplasmic reticulum | - | - | -
YKR031C_ER no real function4 | YKR031C_misf_G2 → YKR031C_misf_G3 | endoplasmic reticulum | - | - | -
YKR031C_GPImisfoldII | YKR031C_misf_G3 → YKR031C_misf_G4 | endoplasmic reticulum | - | - | -
YKR031C_Survaliancecplx formation of misfoled protein_Yos9p_Hrd3p_Hrd1p_Usa1p_Der1p | YKR031C_misf_G4 → YKR031C_misf_G5 | endoplasmic reticulum | - | - | -
YKR031C_cycle_accumulation | YKR031C_misf → YKR031C_misf2 | endoplasmic reticulum | - | - | -
YKR031C cycle accumulation sec acc kar2p complex | 420 H2O + 420 ATP + YKR031C_misf2 → 420 H+ + 420 phosphate + 420 ADP + YKR031C_misfolding_acc | endoplasmic reticulum | - | - | -
YKR031C ERAD sec Dsk2p Rad23p Uba1p complex | YKR031C_misf_G6 → YKR031C_misfolding | cytoplasm | - | - | -
YKR031C_degradation_misfolding_c | YKR031C_misfolding → YKR031C_subunit | cytoplasm | - | - | -
r_YKR031C_subunit_degradation | 2187 H2O + 2187 ATP + YKR031C_subunit → 2187 H+ + 2187 phosphate + 130 L-glutamate + 32 L-methionine + 72 L-alanine + 58 L-glutamine + 2187 ADP + 107 L-aspartate + 73 L-glycine + 107 L-arginine + 126 L-asparagine + 155 L-serine + 16 L-cysteine + 60 L-histidine + 103 L-isoleucine + 64 L-proline + 70 L-threonine + 30 L-tryptophan + 46 L-tyrosine + 168 L-leucine + 128 L-lysine + 75 L-phenylalanine + 64 L-valine | cytoplasm | - | - | -
YKR031C_s_COPII_normal_ERGL1A_sec_Sec12p_Sar1p_Sec23p_Sec24p_Erv29p_Bet1p_Bos1p_complex Pre budding complex forming for soluble proteins | H2O + GTP + YKR031C → H+ + phosphate + GDP + YKR031C_COP_coated | endoplasmic reticulum | - | - | -
YKR031C Mature | YKR031C → YKR031C_mature | Golgi | - | - | -
YKR039W ERAD misfold sec Kar2p complex | 15 H2O + 15 ATP + YKR039W → 15 H+ + 15 phosphate + 15 ADP + YKR039W_misf | endoplasmic reticulum | - | - | -
YKR039W_ERAD2B | YKR039W_misf → YKR039W_misf_G1 | endoplasmic reticulum | - | - | -
YKR039W_ER no real function3 | YKR039W_misf_G1 → YKR039W_misf_G2 | endoplasmic reticulum | - | - | -
YKR039W_ER no real function4 | YKR039W_misf_G2 → YKR039W_misf_G3 | endoplasmic reticulum | - | - | -